One subsystem of AGORA2 Campylobacter coli 202 04, a genome-scale metabolic model of Campylobacter coli 202 04, version 2.01: 6 reactions and 6 genes.

- D-Glucose 1-phosphate + GTP + H+ -> GDP-glucose + Diphosphate in the cytosol. GTP:alpha-D-glucose-1-phosphate guanylyltransferase, encoded by CCO69_RS00300 or kdsB [WP_002789166.1].
- CDP-3,6-dideoxy-D-glucose <-> CDP-3,6-dideoxy-D-mannose in the cytosol. CDP-3,6-dideoxy-D-glucose 2-epimerase, encoded by CCO69_RS00255 or WP_032684866.1.
- ADP + D-Glucose 1-phosphate + H+ <-> ADP alpha-D-glucoside(2-) + phosphate in the cytosol. ADP:glucose-1-phosphate adenylyltransferase, encoded by FOC43_RS08125 [WP_002781410.1].
- dTTP + D-Glucose 1-phosphate + H+ -> dTDP-glucose(2-) + Diphosphate in the cytosol. Glucose-1-Phosphate Thymidylyltransferase (EC 2.7.7.24), no gene assigned.
- dTDP-glucose(2-) -> dTDP-4-dehydro-6-deoxy-alpha-D-glucose(2-) + H2O in the cytosol. DTDPglucose 4, 6-Dehydratase (EC 4.2.1.46), no gene assigned.
- L-glutamate + UDP-4-ketopentose <-> 2-Oxoglutarate + UDP-4-amino-4-deoxy-L-arabinose in the cytosol. UDP-4-amino-4-deoxy-L-arabinose--oxoglutarate aminotransferase, encoded by WP_002788406.1.

Genes: CCO69_RS00300, kdsB, CCO69_RS00255, WP_032684866.1, FOC43_RS08125, WP_002788406.1

Subsystem: Nucleotide sugar metabolism